Benzoxazinoid biosynthesis in Mycobacterium chubuense (strain NBB4)
Subsystem of Path2Models BMID000000142728, a genome-scale metabolic model of Mycobacterium chubuense (strain NBB4). It holds 1 reaction and 1 gene.
The model assigns no subsystems; reactions are grouped by the KEGG pathway of their KEGG reaction, so a group may be only a fragment of its pathway. Arrows are two-way because the pipeline did not curate directions.

reaction | equation | compartment | EC | gene rule | PMID
MNXR5141_i: (1S,2R)-1-C-(indol-3-yl)glycerol 3-phosphate D-glyceraldehyde-3-phosphate-lyase | indole + D-glyceraldehyde 3-phosphate <=> (1S,2R)-1-C-(indol-3-yl)glycerol 3-phosphate(2-) | intracellular | 4.1.2.8, 4.2.1.20 | Mycch_2540 | -